# Cardiolipin Biosynthesis CL(i-14:0/i-13:0/i-14:0/a-21:0) (SMP0062117, PW063069)

Organism: Homo sapiens
Category: Disease

## Summary
Cardiolipin (CL) is an important component of the inner mitochondrial membrane where it constitutes about 20% of the total lipid composition. It is essential for the optimal function of numerous enzymes that are involved in mitochondrial energy metabolism. (Wikipedia) Cardiolipin biosynthesis occurs mainly in the mitochondria, but there also exists an alternative synthesis route for CDP-diacylglycerol that takes place in the endoplasmic reticulum. This second route may supplement this pathway. All membrane-localized enzymes are coloured dark green in the image. First, dihydroxyacetone phosphate (or glycerone phosphate) from glycolysis is used by the cytosolic enzyme glycerol-3-phosphate dehydrogenase [NAD(+)] to synthesize sn-glycerol 3-phosphate. Second, the mitochondrial outer membrane enzyme glycerol-3-phosphate acyltransferase esterifies an acyl-group to the sn-1 position of sn-glycerol 3-phosphate to form 1-acyl-sn-glycerol 3-phosphate (lysophosphatidic acid or LPA). Third, the enzyme 1-acyl-sn-glycerol-3-phosphate acyltransferase converts LPA into phosphatidic acid (PA or 1,2-diacyl-sn-glycerol 3-phosphate) by esterifying an acyl-group to the sn-2 position of the glycerol backbone. PA is then transferred to the inner mitochondrial membrane to continue cardiolipin synthesis. Fourth, magnesium-dependent phosphatidate cytidylyltransferase catalyzes the conversion of PA into CDP-diacylglycerol. Fifth, CDP-diacylglycerol--glycerol-3-phosphate 3-phosphatidyltransferase synthesizes phosphatidylglycerophosphate (PGP). Sixth, phosphatidylglycerophosphatase and protein-tyrosine phosphatase dephosphorylates PGP to form phosphatidylglycerol (PG). Last, cardiolipin synthase catalyzes the synthesis of cardiolipin by transferring a phosphatidyl group from a second CDP-diacylglycerol to PG. It requires a divalent metal cation cofactor. Newly synthesized cardiolipins undergo remodeling, a process carried out by the enzyme tafazzin. A mutated tafazzin gene disrupts this post-synthetic remodeling and causes Barth syndrome (BTHS), an X-linked human disease (PMID: 16973164). BTHS patients seem to lack acyl specificity and consequently, many potential cardiolipin species can exist (PMID: 16226238).

## Proteins
Phosphatidate cytidylyltransferase 2 (CDS2, O95674); Cardiolipin synthase (CRLS1, Q9UJA2); CDP-diacylglycerol--glycerol-3-phosphate 3-phosphatidyltransferase, mitochondrial (PGS1, Q32NB8); Glycerol-3-phosphate acyltransferase 1, mitochondrial (GPAM, Q9HCL2); Glycerol-3-phosphate dehydrogenase [NAD(+)], cytoplasmic (GPD1, P21695); Phosphatidylglycerophosphatase and protein-tyrosine phosphatase 1 (PTPMT1, Q8WUK0); 1-acyl-sn-glycerol-3-phosphate acyltransferase epsilon (AGPAT5, Q9NUQ2)

## Metabolites
CDP-DG(i-14:0/a-21:0); CDP-DG(i-14:0/i-13:0); CL(i-14:0/i-13:0/i-14:0/a-21:0); Coenzyme A; Cytidine monophosphate; Cytidine triphosphate; Dihydroxyacetone phosphate; Glycerol 3-phosphate; Hydrogen Ion; Isotetradecanoyl-CoA; Isotridecanoyl-CoA; LPA(i-14:0/0:0); NAD; NADH; PA(i-14:0/i-13:0); PG(i-14:0/i-13:0); PGP(i-14:0/i-13:0); Phosphate; Pyrophosphate; Water

## Reactions and transport
1. NADH + Dihydroxyacetone phosphate + Hydrogen Ion => NAD + Glycerol 3-phosphate; catalyst: Glycerol-3-phosphate dehydrogenase [NAD(+)], cytoplasmic (GPD1)
2. Isotetradecanoyl-CoA + Glycerol 3-phosphate => Coenzyme A + LPA(i-14:0/0:0); catalyst: Glycerol-3-phosphate acyltransferase 1, mitochondrial (GPAM)
3. LPA(i-14:0/0:0) + Isotridecanoyl-CoA => PA(i-14:0/i-13:0) + Coenzyme A; catalyst: 1-acyl-sn-glycerol-3-phosphate acyltransferase epsilon (AGPAT5)
4. PA(i-14:0/i-13:0) + Cytidine triphosphate => CDP-DG(i-14:0/i-13:0) + Pyrophosphate; catalyst: Phosphatidate cytidylyltransferase 2 (CDS2); EC 2.7.7.41
5. CDP-DG(i-14:0/i-13:0) + Glycerol 3-phosphate => Cytidine monophosphate + PGP(i-14:0/i-13:0); catalyst: CDP-diacylglycerol--glycerol-3-phosphate 3-phosphatidyltransferase, mitochondrial (PGS1); EC 2.7.8.5
6. Water + PGP(i-14:0/i-13:0) => PG(i-14:0/i-13:0) + Phosphate; catalyst: Phosphatidylglycerophosphatase and protein-tyrosine phosphatase 1 (PTPMT1)
7. PG(i-14:0/i-13:0) + CDP-DG(i-14:0/a-21:0) => Cytidine monophosphate + CL(i-14:0/i-13:0/i-14:0/a-21:0); catalyst: Cardiolipin synthase (CRLS1)

## Linked pathways
Glycolysis via Dihydroxyacetone phosphate

## References
PMID 16678169, PMID 21173190, PMID 22409430, PMID 18238778, PMID 16460752, PMID 24549054, PMID 7772607, PMID 14702039, PMID 17974005